Phenylalanine metabolism in an organism or community that the file does not name
Subsystem of S85_minglc_871_04-11-2021 (andreas-wagner-uzh/community-assembly-2022), a genome-scale metabolic model of an organism or community that the file does not name. It holds 13 reactions.
The model file names no subsystems; reactions are grouped by the subsystem or pathway that their identifiers have in BiGG, VMH, KEGG or MetaCyc, so a group may be only a fragment of its pathway.

- H2O + Phenylglyoxylyl-CoA -> CoA + Benzoylformate in the cytosol. phenylglyoxylyl-CoA hydrolase, no gene assigned.
- O2 + dhcinnm -> hkntd in the cytosol. 2,3-dihydroxycinnamate 1,2-dioxygenase, no gene assigned.
- L-Phenylalanine -> NH3 + cinnm in the cytosol. L-Phenylalanine ammonia-lyase, no gene assigned.
- 2 H2O + NAD + cinnm -> NADH + Acetate + H+ + Benzoate in the cytosol. rxn01039, no gene assigned.
- Glycine + Benzoate -> H2O + Hippurate in the cytosol. N-Benzoylglycine amidohydrolase, no gene assigned.
- CoA + Hippurate -> Glycine + Benzoyl-CoA in the cytosol. Benzoyl-CoA:glycine N-benzoyltransferase, no gene assigned.
- H2O + Feruloyl-CoA <-> 4-Hydroxy-3-methoxyphenyl-beta-hydroxypropionyl-CoA in the cytosol. trans-feruloyl-CoA hydro-lyase, no gene assigned.
- NADH + H+ + trans-2-Hydroxycinnamate -> NAD + Melilotate in the cytosol. 3-(2-Hydroxyphenyl)propanoate:NAD+ oxidoreductase, no gene assigned.
- H2O + NADP + pacald <-> NADPH + H+ + pac in the cytosol. Aldehyde:NADP+ oxidoreductase, no gene assigned.
- NADH + O2 + H+ + pac -> H2O + NAD + 2-Hydroxyphenylacetate in the cytosol. rxn03783, no gene assigned.
- H2O + ATP + L-Phenylalanine <-> PPi + AMP + D-Phenylalanine in the cytosol. L-Phenylalanine racemase (ATP-hydrolysing), no gene assigned.
- 2-Oxoglutarate + D-Phenylalanine <-> phpyr + glu-D in the cytosol. D-Phenylalanine:2-oxoglutarate aminotransferase, no gene assigned.
- L-Phenylalanine -> CO2 + peamn in the cytosol. L-Phenylalanine carboxy-lyase, no gene assigned.